LF82 (PaulineGHG/aucomana): purine ribonucleosides degradation
Organism: an organism or community that the file does not name
6 reactions and 5 genes.

1. adenosine deaminase
   adenosine + H+ + H2O -> inosine + ammonium  (cytosol)
   Genes: LF82_0033

2. Purine nucleoside phosphorylase deoD-type
   inosine + phosphate <-> hypoxanthine + α-D-ribose-1-phosphate  (cytosol)
   Genes: LF82_0467

3. Purine nucleoside phosphorylase deoD-type
   adenosine + phosphate <-> adenine + α-D-ribose-1-phosphate  (cytosol)
   Genes: LF82_0467

4. Phosphopentomutase
   α-D-ribose-1-phosphate <-> D-ribose 5-phosphate  (cytosol)
   Genes: (LF82_3289) or (LF82_0465)

5. Purine nucleoside phosphorylase deoD-type
   guanosine + phosphate <-> guanine + α-D-ribose-1-phosphate  (cytosol)
   Genes: LF82_0467

6. Xanthosine phosphorylase
   phosphate + xanthosine -> α-D-ribose-1-phosphate + xanthine  (cytosol)
   Genes: (LF82_2440) or (LF82_0467)